Path2Models BMID000000141274: Tryptophan metabolism
Organism: Teredinibacter turnerae (strain ATCC 39867 / T7901)
9 reactions and 7 genes.
The model assigns no subsystems; reactions are grouped by the KEGG pathway of their KEGG reaction, so a group may be only a fragment of its pathway. Arrows are two-way because the pipeline did not curate directions.

- H2O + crotonoyl-CoA(4-) <=> (S)-3-hydroxybutanoyl-CoA(4-) in the intracellular. (S)-3-Hydroxybutanoyl-CoA hydro-lyase (EC 4.2.1.-, 4.2.1.116, 4.2.1.17, 4.2.1.55), encoded by TERTU_1620.
- H(+) + NADH(2-) + acetoacetyl-CoA(4-) <=> (S)-3-hydroxybutanoyl-CoA(4-) + NAD(+) in the intracellular. (S)-3-Hydroxybutanoyl-CoA:NAD+ oxidoreductase (EC 1.1.1.157, 1.1.1.211, 1.1.1.35), encoded by TERTU_1620.
- CoA + 2-oxoadipate(2-) + NAD(+) <=> NADH(2-) + CO(2) + glutaryl-CoA(5-) in the intracellular. 2-oxoadipate dehydrogenase complex (EC 1.2.1.52, 1.2.4.2, 1.8.1.4, 2.3.1.61), encoded by TERTU_2522.
- CoA + acetoacetyl-CoA(4-) <=> 2 acetyl-CoA(4-) in the intracellular. Acetyl-CoA:acetyl-CoA C-acetyltransferase (EC 2.3.1.16, 2.3.1.9), encoded by TERTU_3669.
- 2 H(+) + 2 hydrogen peroxide + 2 superoxide + Cinnavalininate <=> 2 3-hydroxyanthranilate + 4 dioxygen in the intracellular. R02670 (EC 1.11.1.21, 1.11.1.6), encoded by TERTU_4375 or TERTU_1357 or TERTU_2076.
- H2O + 5-hydroxykynurenamine + dioxygen <=> NH4(+) + H2O + hydrogen peroxide + quinoline-4,6-diol in the intracellular. 5-Hydroxykynurenamine:oxygen oxidoreductase(deaminating)(flavin-containing) (EC 1.4.3.4), encoded by TERTU_3532.
- dioxygen + 3-Hydroxykynurenamine <=> NH4(+) + hydrogen peroxide + quinoline-4,8-diol in the intracellular. 3-Hydroxykynurenamine:oxygen oxidoreductase(deaminating)(flavin-containing) (EC 1.4.3.4), encoded by TERTU_3532.
- H(+) + H2O + serotonin + dioxygen <=> H(+) + (5-hydroxyindol-3-yl)acetaldehyde + NH4(+) + hydrogen peroxide in the intracellular. 5-Hydroxytryptamine:oxygen oxidoreductase(deaminating)(flavin-containing) (EC 1.4.3.21, 1.4.3.22, 1.4.3.4), encoded by TERTU_3532.
- H(+) + H2O + dioxygen + tryptaminium <=> H(+) + NH4(+) + hydrogen peroxide + indole-3-acetaldehyde in the intracellular. Tryptamine:oxygen oxidoreductase(deaminating) (EC 1.4.3.21, 1.4.3.22, 1.4.3.4), encoded by TERTU_3532.